L_rhamnosus_GG (BioSystemsUM/lab_models): Glycine, serine and threonine metabolism
Organism: an organism or community that the file does not name
4 reactions and 6 genes.
The model file names no subsystems; reactions are grouped by the subsystem or pathway that their identifiers have in BiGG, VMH, KEGG or MetaCyc, so a group may be only a fragment of its pathway.

- L-Serine → Ammonium + Pyruvate in the cytoplasm. Threonine ammonia-lyase (serine) (EC 4.3.1.15, 4.3.1.17, 4.3.1.19), encoded by LG01216 or LG01531 or LG02813.
- 3-Phospho-D-glycerate + Nicotinamide adenine dinucleotide → 3-Phosphohydroxypyruvate + H+ + Nicotinamide adenine dinucleotide - reduced in the cytoplasm. Phosphoglycerate dehydrogenase (EC 1.1.1.95), encoded by LG02727.
- H2O + O-Phospho-L-homoserine ⇌ Phosphate + L-Threonine in the cytoplasm. Threonine synthase (EC 4.2.3.1), encoded by LG02154.
- L-Threonine ⇌ Acetaldehyde + Glycine in the cytoplasm. Threonine aldolase (EC 4.1.2.48, 4.1.2.5), encoded by LG02888.